One subsystem of EMBL GEMs Bacillus pseudofirmus OF4, a genome-scale metabolic model of Bacillus pseudofirmus OF4: 42 reactions and 34 genes.
The model file names no subsystems; reactions are grouped by the subsystem or pathway that their identifiers have in BiGG, VMH, KEGG or MetaCyc, so a group may be only a fragment of its pathway.

reaction | equation | compartment | EC | gene rule | PMID
Acetoacetate transport via proton symport | Acetoacetate [extracellular space] + H+ [extracellular space] <=> Acetoacetate [cytosol] + H+ [cytosol] | several | - | WP_012957849.1 | -
Acetaldehyde reversible transport | Acetaldehyde [extracellular space] <=> Acetaldehyde [cytosol] | several | - | none (spontaneous) | -
L alanine reversible transport via proton symport | L-Alanine [extracellular space] + H+ [extracellular space] <=> L-Alanine [cytosol] + H+ [cytosol] | several | - | WP_012957378.1 or WP_012957486.1 | -
Alanine-Sodium symporter | L-Alanine [extracellular space] + Sodium [extracellular space] => L-Alanine [cytosol] + Sodium [cytosol] | several | - | WP_012957378.1 or WP_012957644.1 | -
L arganine reversible transport via proton symport | L-Arginine [extracellular space] + H+ [extracellular space] => L-Arginine [cytosol] + H+ [cytosol] | several | - | WP_012960593.1 | -
ARGtiDF | L-Arginine [extracellular space] <=> L-Arginine [cytosol] | several | - | WP_012960593.1 | -
Aspartate transport via proton symport (2 H) | L-Aspartate [extracellular space] + 2 H+ [extracellular space] => L-Aspartate [cytosol] + 2 H+ [cytosol] | several | - | WP_012960373.1 | -
Butyrate transport via proton symport, reversible | Butyrate (n-C4:0) [extracellular space] + H+ [extracellular space] <=> Butyrate (n-C4:0) [cytosol] + H+ [cytosol] | several | - | WP_012957849.1 | -
Benzoate transport (diffusion) | Benzoate [extracellular space] <=> Benzoate [cytosol] | several | - | none (spontaneous) | -
Lysine/Cadaverine antiporter | 1,5-Diaminopentane [cytosol] + H+ [extracellular space] + L-Lysine [extracellular space] => H+ [cytosol] + L-Lysine [cytosol] + 1,5-Diaminopentane [extracellular space] | several | - | - | -
LYStiDF | L-Lysine [extracellular space] <=> L-Lysine [cytosol] | several | - | WP_012960593.1 | -
Citrate transport via sodium symport | Citrate [extracellular space] + Sodium [extracellular space] => Citrate [cytosol] + Sodium [cytosol] | several | - | WP_012959025.1 | -
CO2 transporter via diffusion | CO2 [extracellular space] <=> CO2 [cytosol] | several | - | none (spontaneous) | -
Deoxycytidine transport in via proton symport | Deoxycytidine [extracellular space] + H+ [extracellular space] => Deoxycytidine [cytosol] + H+ [cytosol] | several | - | WP_012958233.1 | -
D lactate transport via proton symport | H+ [extracellular space] + D-Lactate [extracellular space] <=> H+ [cytosol] + D-Lactate [cytosol] | several | - | WP_012957944.1 | -
Deoxyribose transport via ABC system | ATP [cytosol] + H2O [cytosol] + Deoxyribose [extracellular space] => ADP [cytosol] + H+ [cytosol] + Phosphate [cytosol] + Deoxyribose [cytosol] | several | - | - | -
Ethanolamine transport via diffusion  extracellular | Ethanolamine [extracellular space] <=> Ethanolamine [cytosol] | several | - | - | -
Fumarate transport via proton symport (2 H) | Fumarate [extracellular space] + 2 H+ [extracellular space] => Fumarate [cytosol] + 2 H+ [cytosol] | several | - | WP_012960373.1 | -
Glycerol transport via channel | Glycerol [cytosol] <=> Glycerol [extracellular space] | several | - | WP_012957482.1 | -
Glycine reversible transport via proton symport | Glycine [extracellular space] + H+ [extracellular space] <=> Glycine [cytosol] + H+ [cytosol] | several | - | WP_012957378.1 | -
Guanine reversible transport via proton symport | Guanine [extracellular space] + H+ [extracellular space] => Guanine [cytosol] + H+ [cytosol] | several | - | WP_012957341.1 or WP_012958239.1 | -
H2O transport via diffusion | H2O [extracellular space] <=> H2O [cytosol] | several | - | none (spontaneous) | -
H2St | Hydrogen sulfide [extracellular space] <=> Hydrogen sulfide [cytosol] | several | - | none (spontaneous) | -
Hypoxanthine reversible transport via proton symport | H+ [extracellular space] + Hypoxanthine [extracellular space] => H+ [cytosol] + Hypoxanthine [cytosol] | several | - | WP_012957341.1 or WP_012958239.1 | -
Potassium reversible transport  via proton symport | H+ [extracellular space] + Potassium [extracellular space] => H+ [cytosol] + Potassium [cytosol] | several | - | WP_012959572.1 and WP_012959968.1 | -
Malate transport via proton symport (2 H) | 2 H+ [extracellular space] + L-Malate [extracellular space] => 2 H+ [cytosol] + L-Malate [cytosol] | several | - | WP_012960373.1 | -
Methanol diffusion | Methanol [extracellular space] <=> Methanol [cytosol] | several | - | - | -
Sodium proton antiporter  HNA is 11 | Sodium [cytosol] + H+ [extracellular space] => H+ [cytosol] + Sodium [extracellular space] | several | - | WP_012957327.1 or WP_012958050.1 or WP_012958051.1 or WP_012958052.1 or WP_012958053.1 or WP_012958054.1 or WP_012958055.1 or WP_012958056.1 or WP_012958206.1 or WP_012961218.1 or WP_049779916.1 | -
Sodium proton antiporter (H:NA is 1.5) | 2 Sodium [cytosol] + 3 H+ [extracellular space] => 3 H+ [cytosol] + 2 Sodium [extracellular space] | several | - | WP_012960276.1 | -
Ammonia reversible transport | Ammonium [extracellular space] <=> Ammonium [cytosol] | several | - | WP_012960789.1 (can also be spontaneous) | -
NO transport (diffusion) | Nitric oxide [extracellular space] <=> Nitric oxide [cytosol] | several | - | - | -
O2 transport  diffusion | O2 [extracellular space] <=> O2 [cytosol] | several | - | none (spontaneous) | -
Ornithine transport via diffusion | Ornithine [extracellular space] <=> Ornithine [cytosol] | several | - | WP_012960593.1 | -
Phosphate reversible transport via symport | H+ [extracellular space] + Phosphate [extracellular space] <=> H+ [cytosol] + Phosphate [cytosol] | several | - | WP_012960440.1 | -
Pantothenate sodium symporter | Sodium [extracellular space] + (R)-Pantothenate [extracellular space] <=> Sodium [cytosol] + (R)-Pantothenate [cytosol] | several | - | WP_012959084.1 | -
L proline reversible transport via proton symport | H+ [extracellular space] + L-Proline [extracellular space] <=> H+ [cytosol] + L-Proline [cytosol] | several | - | WP_012957468.1 or WP_041822203.1 | -
Na+/Proline-L symporter | Sodium [extracellular space] + L-Proline [extracellular space] => Sodium [cytosol] + L-Proline [cytosol] | several | - | WP_012957445.1 or WP_041822203.1 | -
Spermidine transport out via proton antiport | Spermidine [cytosol] + H+ [extracellular space] => H+ [cytosol] + Spermidine [extracellular space] | several | - | WP_012957705.1 | -
Succinate transport via proton symport (2 H) | 2 H+ [extracellular space] + Succinate [extracellular space] => 2 H+ [cytosol] + Succinate [cytosol] | several | - | WP_012960373.1 | -
Succinate transport via proton symport | H+ [extracellular space] + Succinate [extracellular space] <=> H+ [cytosol] + Succinate [cytosol] | several | - | WP_012960769.1 | -
Thiamine transport in via proton symport | H+ [extracellular space] + Thiamin [extracellular space] => H+ [cytosol] + Thiamin [cytosol] | several | - | - | -
Uridine transport in via proton symport | H+ [extracellular space] + Uridine [extracellular space] => H+ [cytosol] + Uridine [cytosol] | several | - | WP_012958233.1 | -

Subsystem: Transport, extracellular